Path2Models BMID000000141004: Taurine and hypotaurine metabolism
Organism: Corynebacterium pseudotuberculosis P54B96
4 reactions and 5 genes.
The model assigns no subsystems; reactions are grouped by the KEGG pathway of their KEGG reaction, so a group may be only a fragment of its pathway. Arrows are two-way because the pipeline did not curate directions.

1. L-Alanine:NAD+ oxidoreductase (deaminating) (MNXR621_i), EC 1.4.1.1
   H2O + L-alanine zwitterion + NAD(+) <-> H(+) + NADH(2-) + NH4(+) + pyruvate  (intracellular)
   Genes: CpP54B96_1361 or CpP54B96_1957

2. L-glutamate:NAD+ oxidoreductase (deaminating) (MNXR32818_i), EC 1.4.1.2, 1.4.1.3, 1.4.1.4
   H2O + NAD(+) + L-glutamate <-> H(+) + NADH(2-) + NH4(+) + 2-oxoglutarate  (intracellular)
   Genes: CpP54B96_1362

3. acetyl-CoA:phosphate acetyltransferase (MNXR4502_i), EC 2.3.1.8
   CoA + acetyl phosphate(2-) <-> acetyl-CoA(4-) + phosphate  (intracellular)
   Genes: CpP54B96_1863

4. ATP:acetate phosphotransferase (MNXR390_i), EC 2.7.2.1, 2.7.2.15
   acetyl phosphate(2-) + ADP <-> acetate + ATP  (intracellular)
   Genes: CpP54B96_1862

Genes: CpP54B96_1361, CpP54B96_1957, CpP54B96_1863, CpP54B96_1862, CpP54B96_1362